Phosphatidylcholine Biosynthesis PC(22:0/22:6(4Z,7Z,10Z,13Z,16Z,19Z)) (SMP0087139, PW088158)

Organism: Rattus norvegicus
Category: Metabolite Pathway / Metabolic
Propagated by homology from PW015692

Summary
Phosphatidylcholines (PC) are a class of phospholipids that incorporate a phosphocholine headgroup into a diacylglycerol backbone. They are the most abundant phospholipid in eukaryotic cell membranes and has both structural and signalling roles. In eukaryotes, there exist two phosphatidylcholine biosynthesis pathways: the Kennedy pathway and the methylation pathway. The Kennedy pathway begins with the direct phosphorylation of free choline into phosphocholine followed by conversion into CDP-choline and subsequently phosphatidylcholine. It is the major synthesis route in animals. The methylation pathway involves the 3 successive methylations of phosphatidylethanolamine to form phosphatidylcholine. The first reaction of the Kennedy pathway involves the cytosol-localized enzyme choline/ethanolamine kinase catalyzing the conversion of choline into phosphocholine. Second, choline-phosphate cytidylyltransferase, localized to the endoplasmic reticulum membrane, catalyzes the conversion of phosphocholine to CDP-choline. Last, choline/ethanolaminephosphotransferase catalyzes phosphatidylcholine biosynthesis from CDP-choline. It requires either magnesium or manganese ions as cofactors. A parallel Kennedy pathway forms phosphatidylethanolamine from ethanolamine - the only difference being a different enzyme, ethanolamine-phosphate cytidylyltransferase, catalyzing the second step. Phosphatidylethanolamine is also synthesized from phosphatidylserine in the mitochondrial membrane by phosphatidylserine decarboxylase. Phosphatidylethanolamine funnels into the methylation pathway in which phosphatidylethanolamine N-methyltransferase (PEMT) then catalyzes three sequential N-methylation steps to convert phosphatidylethanolamine to phosphatidylcholine. PEMT uses S-adenosyl-L-methionine as a methyl donor.

Proteins
Phosphatidylethanolamine N-methyltransferase (Pemt, Q08388); Phosphatidylserine decarboxylase proenzyme, mitochondrial (Pisd, D3ZAW2); Choline-phosphate cytidylyltransferase A (Pcyt1a, P19836); Ethanolamine-phosphate cytidylyltransferase (Pcyt2, O88637); Choline kinase alpha (Chka, Q01134); Cholinephosphotransferase 1 (Chpt1, Q66H21)

Metabolites
Adenosine diphosphate; Adenosine triphosphate; CDP-Choline; CDP-Ethanolamine; Carbon dioxide; Choline; Cytidine monophosphate; Cytidine triphosphate; DG(22:0/22:6(4Z,7Z,10Z,13Z,16Z,19Z)/0:0); Ethanolamine; Hydrogen Ion; O-Phosphoethanolamine; PC(22:0/22:6(4Z,7Z,10Z,13Z,16Z,19Z)); PE(22:0/22:6(4Z,7Z,10Z,13Z,16Z,19Z)); PE-NMe(22:0/22:6(4Z,7Z,10Z,13Z,16Z,19Z)); PE-NMe2(22:0/22:6(4Z,7Z,10Z,13Z,16Z,19Z)); PS(22:0/22:6(4Z,7Z,10Z,13Z,16Z,19Z)); Phosphorylcholine; Pyrophosphate; S-Adenosylhomocysteine; S-Adenosylmethionine

Steps
1. PS(22:0/22:6(4Z,7Z,10Z,13Z,16Z,19Z)) => PE(22:0/22:6(4Z,7Z,10Z,13Z,16Z,19Z)) + Carbon dioxide; enzyme: Phosphatidylserine decarboxylase proenzyme, mitochondrial (Pisd)
2. Transport: PE(22:0/22:6(4Z,7Z,10Z,13Z,16Z,19Z)) [Endoplasmic Reticulum Membrane] => PE(22:0/22:6(4Z,7Z,10Z,13Z,16Z,19Z)) [Mitochondrial membrane]
3. Transport: PE(22:0/22:6(4Z,7Z,10Z,13Z,16Z,19Z)) [Mitochondrial Inner Membrane] => PE(22:0/22:6(4Z,7Z,10Z,13Z,16Z,19Z)) [Mitochondrial membrane]
4. PE(22:0/22:6(4Z,7Z,10Z,13Z,16Z,19Z)) + S-Adenosylmethionine => S-Adenosylhomocysteine + PE-NMe(22:0/22:6(4Z,7Z,10Z,13Z,16Z,19Z)); enzyme: Phosphatidylethanolamine N-methyltransferase (Pemt)
5. S-Adenosylmethionine + PE-NMe(22:0/22:6(4Z,7Z,10Z,13Z,16Z,19Z)) => S-Adenosylhomocysteine + PE-NMe2(22:0/22:6(4Z,7Z,10Z,13Z,16Z,19Z)); enzyme: Phosphatidylethanolamine N-methyltransferase (Pemt); EC 2.1.1.71
6. PE-NMe2(22:0/22:6(4Z,7Z,10Z,13Z,16Z,19Z)) + S-Adenosylmethionine => S-Adenosylhomocysteine + PC(22:0/22:6(4Z,7Z,10Z,13Z,16Z,19Z)); enzyme: Phosphatidylethanolamine N-methyltransferase (Pemt); EC 2.1.1.71
7. Transport: PC(22:0/22:6(4Z,7Z,10Z,13Z,16Z,19Z)) [Endoplasmic Reticulum Membrane] => PC(22:0/22:6(4Z,7Z,10Z,13Z,16Z,19Z)) [Mitochondrial membrane]
8. Ethanolamine + Adenosine triphosphate => Adenosine diphosphate + Hydrogen Ion + O-Phosphoethanolamine; enzyme: Choline/ethanolamine kinase (Chka); EC 2.7.1.82
9. Cytidine triphosphate + O-Phosphoethanolamine => CDP-Ethanolamine + Pyrophosphate; enzyme: Ethanolamine-phosphate cytidylyltransferase (Pcyt2); EC 2.7.7.14
10. DG(22:0/22:6(4Z,7Z,10Z,13Z,16Z,19Z)/0:0) + CDP-Ethanolamine => Cytidine monophosphate + PE(22:0/22:6(4Z,7Z,10Z,13Z,16Z,19Z)); enzyme: Cholinephosphotransferase 1 (Chpt1)
11. Choline + Adenosine triphosphate => Adenosine diphosphate + Phosphorylcholine; enzyme: Choline/ethanolamine kinase (Chka)
12. Cytidine triphosphate + Phosphorylcholine => CDP-Choline + Pyrophosphate; enzyme: Choline-phosphate cytidylyltransferase (Pcyt1a); EC 2.7.7.15
13. DG(22:0/22:6(4Z,7Z,10Z,13Z,16Z,19Z)/0:0) + CDP-Choline => Cytidine monophosphate + PC(22:0/22:6(4Z,7Z,10Z,13Z,16Z,19Z)) + Hydrogen Ion; enzyme: Cholinephosphotransferase 1 (Chpt1)

References
PMID 10493918, PMID 15489334, PMID 22673903, PMID 2166941, PMID 8381041